# Terpenoid backbone biosynthesis - Corynebacterium ulcerans 210932
KEGG pathway cun00900
Organism: Corynebacterium ulcerans 210932 (Prokaryotes > Bacteria > Actinomycetota > Corynebacterium)
The steps and any description are KEGG's general ones. This genome's genes are matched to them by orthology.
Class: Metabolism > Metabolism of terpenoids and polyketides

C5 isoprenoid biosynthesis, non-mevalonate pathway (module M00096, complete in this genome):
Step 1: D-Glyceraldehyde 3-phosphate + Pyruvate <=> 1-Deoxy-D-xylulose 5-phosphate. Pyruvate + D-Glyceraldehyde 3-phosphate <=> 1-Deoxy-D-xylulose 5-phosphate + CO2 (R05636, EC 2.2.1.7). Catalysed by 1-deoxy-D-xylulose-5-phosphate synthase: dxs (Cul210932_1375).
Step 2: 1-Deoxy-D-xylulose 5-phosphate => 2-C-Methyl-D-erythritol 4-phosphate. 2-C-Methyl-D-erythritol 4-phosphate + NADP+ <=> 1-Deoxy-D-xylulose 5-phosphate + NADPH + H+ (R05688, EC 1.1.1.267). Catalysed by 1-deoxy-D-xylulose-5-phosphate reductoisomerase: dxr (Cul210932_1483).
Step 3: 2-C-Methyl-D-erythritol 4-phosphate => 4-(Cytidine 5'-diphospho)-2-C-methyl-D-erythritol. 2-C-Methyl-D-erythritol 4-phosphate + CTP <=> 4-(Cytidine 5'-diphospho)-2-C-methyl-D-erythritol + Diphosphate (R05633, EC 2.7.7.60). Catalysed by 2-C-methyl-D-erythritol 4-phosphate cytidylyltransferase: ispD (Cul210932_1960).
Step 4: 4-(Cytidine 5'-diphospho)-2-C-methyl-D-erythritol => 2-Phospho-4-(cytidine 5'-diphospho)-2-C-methyl-D-erythritol. 4-(Cytidine 5'-diphospho)-2-C-methyl-D-erythritol + ATP <=> 2-Phospho-4-(cytidine 5'-diphospho)-2-C-methyl-D-erythritol + ADP (R05634, EC 2.7.1.148). Catalysed by 4-diphosphocytidyl-2-C-methyl-D-erythritol kinase: ispE (Cul210932_0762).
Step 5: 2-Phospho-4-(cytidine 5'-diphospho)-2-C-methyl-D-erythritol => 2-C-Methyl-D-erythritol 2,4-cyclodiphosphate. 2-Phospho-4-(cytidine 5'-diphospho)-2-C-methyl-D-erythritol <=> 2-C-Methyl-D-erythritol 2,4-cyclodiphosphate + CMP (R05637, EC 4.6.1.12). Catalysed by 2-C-methyl-D-erythritol 2,4-cyclodiphosphate synthase: ispF (Cul210932_1959).
Step 6: 2-C-Methyl-D-erythritol 2,4-cyclodiphosphate => 1-Hydroxy-2-methyl-2-butenyl 4-diphosphate. 2-C-Methyl-D-erythritol 2,4-cyclodiphosphate + 2 Reduced ferredoxin <=> 1-Hydroxy-2-methyl-2-butenyl 4-diphosphate + H2O + 2 Oxidized ferredoxin (R08689, EC 1.17.7.1). Catalysed by (E)-4-hydroxy-3-methylbut-2-enyl-diphosphate synthase: ispG (Cul210932_1480). Alternatively: 1-Hydroxy-2-methyl-2-butenyl 4-diphosphate + H2O + Oxidized flavodoxin <=> 2-C-Methyl-D-erythritol 2,4-cyclodiphosphate + Reduced flavodoxin (R10859, EC 1.17.7.3). Catalysed by (E)-4-hydroxy-3-methylbut-2-enyl-diphosphate synthase: ispG.
Step 7: 1-Hydroxy-2-methyl-2-butenyl 4-diphosphate => Isopentenyl diphosphate. 1-Hydroxy-2-methyl-2-butenyl 4-diphosphate + 2 Reduced ferredoxin + 2 H+ <=> Isopentenyl diphosphate + 2 Oxidized ferredoxin + H2O (R05884, EC 1.17.7.4). Catalysed by 4-hydroxy-3-methylbut-2-en-1-yl diphosphate reductase: ispH (Cul210932_0827).
Step 8: Isopentenyl diphosphate <=> Dimethylallyl diphosphate (R01123, EC 5.3.3.2). Catalysed by isopentenyl-diphosphate Delta-isomerase: idi (Cul210932_1716).

C10-C20 isoprenoid biosynthesis, bacteria (module M00364, complete in this genome):
Step 1: Dimethylallyl diphosphate + Isopentenyl diphosphate => Geranyl diphosphate. Dimethylallyl diphosphate + Isopentenyl diphosphate <=> Diphosphate + Geranyl diphosphate (R01658, EC 2.5.1.1). Catalysed by geranylgeranyl diphosphate synthase, type I: idsA (Cul210932_1597).
Step 2: Geranyl diphosphate + Isopentenyl diphosphate => trans,trans-Farnesyl diphosphate. Geranyl diphosphate + Isopentenyl diphosphate <=> Diphosphate + trans,trans-Farnesyl diphosphate (R02003, EC 2.5.1.10). Catalysed by geranylgeranyl diphosphate synthase, type I: idsA.
Step 3: trans,trans-Farnesyl diphosphate + Isopentenyl diphosphate => Geranylgeranyl diphosphate. trans,trans-Farnesyl diphosphate + Isopentenyl diphosphate <=> Diphosphate + Geranylgeranyl diphosphate (R02061, EC 2.5.1.29). Catalysed by geranylgeranyl diphosphate synthase, type I: idsA.

Further reactions:
* Geranyl diphosphate + Isopentenyl diphosphate => 2-cis,6-trans-Farnesyl diphosphate. Geranyl diphosphate + Isopentenyl diphosphate <=> 2-cis,6-trans-Farnesyl diphosphate + Diphosphate (R08528, EC 2.5.1.68). Catalysed by short-chain Z-isoprenyl diphosphate synthase: uppS1 (Cul210932_0809).
* 1-Hydroxy-2-methyl-2-butenyl 4-diphosphate => Dimethylallyl diphosphate. Dimethylallyl diphosphate + 2 Oxidized ferredoxin + H2O <=> 1-Hydroxy-2-methyl-2-butenyl 4-diphosphate + 2 Reduced ferredoxin + 2 H+ (R08210, EC 1.17.7.4). Catalysed by 4-hydroxy-3-methylbut-2-en-1-yl diphosphate reductase: ispH.
* trans,trans-Farnesyl diphosphate => di-trans,poly-cis-Undecaprenyl diphosphate. trans,trans-Farnesyl diphosphate + 8 Isopentenyl diphosphate <=> di-trans,poly-cis-Undecaprenyl diphosphate + 8 Diphosphate (R06447, EC 2.5.1.31). Catalysed by undecaprenyl diphosphate synthase: Cul210932_1697.

Modules complete in this genome:
* C10-C20 isoprenoid biosynthesis, bacteria (M00364)
* C10-C20 isoprenoid biosynthesis, archaea (M00365)
* C5 isoprenoid biosynthesis, non-mevalonate pathway (M00096)
